Purine metabolism in Clostridium acetobutylicum ATCC 824
Subsystem of ClAceto2 (MartinsMednis/ModeRator), a genome-scale metabolic model of Clostridium acetobutylicum ATCC 824. It holds 37 reactions and 21 genes.

1. ATP:AMP phosphotransferase (R00127), EC 2.7.4.3
   ATP + AMP + 0.56 H+ → 2 ADP  (cytoplasm)
   Genes: CAC3112

2. AMP:diphosphate phospho-D-ribosyltransferase (R00190), EC 2.4.2.7, 2.4.2.8
   Diphosphate + AMP + 0.39 H+ ⇌ 5-Phospho-alpha-D-ribose 1-diphosphate + Adenine  (cytoplasm)
   Genes: CAC2275|CAC3203

3. IMP:diphosphate phospho-D-ribosyltransferase (R01132), EC 2.4.2.8
   Diphosphate + 0.37 H+ + IMP ⇌ 5-Phospho-alpha-D-ribose 1-diphosphate + Hypoxanthine  (cytoplasm)
   Genes: CAC3203

4. GMP:diphosphate 5-phospho-alpha-D-ribosyltransferase (R01229), EC 2.4.2.7, 2.4.2.8, 2.4.2.22
   5-Phospho-alpha-D-ribose 1-diphosphate + Guanine → Diphosphate + 0.37 H+ + GMP  (cytoplasm)
   Genes: CAC2275|CAC3203

5. ATP:GMP phosphotransferase (R00332), EC 2.7.4.8
   ATP + 0.57 H+ + GMP ⇌ ADP + GDP  (cytoplasm)
   Genes: CAC1718

6. inosine-5'-phosphate:NADP+ oxidoreductase (aminating) (R01134), EC 1.7.1.7
   NADPH + 1.98 H+ + GMP → NADP+ + NH3 + IMP  (cytoplasm)
   Genes: CAC3471

7. IMP 1,2-hydrolase (decyclizing) (R01127), EC 3.5.4.10
   0.14 H+ + 1-(5'-Phosphoribosyl)-5-formamido-4-imidazolecarboxamide ⇌ H2O + IMP  (cytoplasm)
   Genes: CAC1395

8. IMP:NAD+ oxidoreductase (R01130), EC 1.1.1.205
   H2O + NAD+ + IMP → NADH + H+ + Xanthosine 5'-phosphate  (cytoplasm)
   Genes: CAC2701

9. XMP:pyrophosphate phosphoribosyltransferase (R02142), EC 2.4.2.8, 2.4.2.22
   5-Phospho-alpha-D-ribose 1-diphosphate + Xanthine → Diphosphate + 0.28 H+ + Xanthosine 5'-phosphate  (cytoplasm)
   Genes: CAC3203

10. inosine:phosphate alpha-D-ribosyltransferase (R01863), EC 2.4.2.1, 2.4.2.15
   Orthophosphate + Inosine ⇌ 0.33 H+ + Hypoxanthine + alpha-D-Ribose 1-phosphate  (cytoplasm)
   Genes: CAC2064

11. Deoxyinosine:orthophosphate ribosyltransferase (R02748), EC 2.4.2.1, 2.4.2.4
   Orthophosphate + Deoxyinosine ⇌ 0.26 H+ + Hypoxanthine + 2-Deoxy-D-ribose 1-phosphate  (cytoplasm)
   Genes: CAC2064

12. Deoxyguanosine:orthophosphate ribosyltransferase (R01969), EC 2.4.2.1, 2.4.2.4
   Orthophosphate + Deoxyguanosine ⇌ 0.26 H+ + Guanine + 2-Deoxy-D-ribose 1-phosphate  (cytoplasm)
   Genes: CAC2064

13. Guanine aminohydrolase (R01676), EC 3.5.4.3
   H2O + 0.89 H+ + Guanine → NH3 + Xanthine  (cytoplasm)
   Genes: CAC0282

14. Deoxyadenosine:orthophosphate ribosyltransferase (R02557), EC 2.4.2.1, 2.4.2.4
   Orthophosphate + Deoxyadenosine ⇌ 0.25 H+ + Adenine + 2-Deoxy-D-ribose 1-phosphate  (cytoplasm)
   Genes: CAC2064

15. Adenine aminohydrolase (R01244), EC 3.5.4.2
   H2O + 0.95 H+ + Adenine → NH3 + Hypoxanthine  (cytoplasm)
   Genes: CAC0887

16. Adenosine:phosphate alpha-D-ribosyltransferase (R01561), EC 2.4.2.1
   0.32 H+ + Adenine + alpha-D-Ribose 1-phosphate ⇌ Orthophosphate + Adenosine  (cytoplasm)
   Genes: CAC2064

17. Adenosine aminohydrolase (R01560), EC 3.5.4.4
   H2O + 0.96 H+ + Adenosine → NH3 + Inosine  (cytoplasm)
   Genes: CAC3005

18. GTP:pyruvate 2-O-phosphotransferase (R00430), EC 2.7.1.40
   GDP + Phosphoenolpyruvate + 0.91 H+ → Pyruvate + GTP  (cytoplasm)
   Genes: CAC0518|CAC1036

19. 2'-Deoxyadenosine 5'-triphosphate:oxydized-thioredoxin (R02014), EC 1.17.4.2
   ATP + Thioredoxin → H2O + dATP + Thioredoxin disulfide  (cytoplasm)
   Genes: CAC0480|CAC1209

20. 2'-Deoxyadenosine 5'-diphosphate:oxidized-thioredoxin (R02017), EC 1.17.4.1
   ADP + Thioredoxin → H2O + dADP + Thioredoxin disulfide  (cytoplasm)
   Genes: CAC1047|CAC3276|CAC3277

21. dATP:pyruvate 2-O-phosphotransferase (R01138), EC 2.7.1.40
   Phosphoenolpyruvate + 0.9 H+ + dADP → Pyruvate + dATP  (cytoplasm)
   Genes: CAC0518|CAC1036

22. ATP:dAMP phosphotransferase (R01547), EC 2.7.4.3, 2.7.4.11
   ATP + 0.56 H+ + dAMP ⇌ ADP + dADP  (cytoplasm)
   Genes: CAC3112

23. 2'-Deoxyguanosine 5'-diphosphate:oxidized-thioredoxin (R02019), EC 1.17.4.1
   GDP + Thioredoxin → H2O + Thioredoxin disulfide + dGDP  (cytoplasm)
   Genes: CAC1047|CAC3276|CAC3277

24. dGTP:pyruvate 2-O-phosphotransferase (R01858), EC 2.7.1.40
   Phosphoenolpyruvate + 0.91 H+ + dGDP → Pyruvate + dGTP  (cytoplasm)
   Genes: CAC0518|CAC1036

25. ATP:dGMP phosphotransferase (R02090), EC 2.7.4.8, 2.7.4.12
   ATP + 0.57 H+ + dGMP ⇌ ADP + dGDP  (cytoplasm)
   Genes: CAC1718

26. 2'-Deoxyguanosine 5'-triphosphate:oxydized-thioredoxin (R02020), EC 1.17.4.2
   GTP + Thioredoxin → H2O + dGTP + Thioredoxin disulfide  (cytoplasm)
   Genes: CAC0480|CAC1209

27. 5-Phospho-D-ribosylamine:glycine ligase (ADP-forming) (R04144), EC 6.3.4.13
   ATP + Glycine + 0.47 H+ + 5-Phosphoribosylamine ⇌ ADP + Orthophosphate + 5'-Phosphoribosylglycinamide  (cytoplasm)
   Genes: CAC1396

28. 1-(5-phospho-D-ribosyl)-5-amino-4-imidazolecarboxylate carboxy-lyase (R04209), EC 4.1.1.21
   1.01 H+ + 1-(5-Phospho-D-ribosyl)-5-amino-4-imidazolecarboxylate ⇌ CO2 + Aminoimidazole ribotide  (cytoplasm)
   Genes: CAC1390

29. 2-(Formamido)-N1-(5-phosphoribosyl)acetamidine cyclo-ligase (R04208), EC 6.3.3.1
   ATP + 2-(Formamido)-N1-(5'-phosphoribosyl)acetamidine ⇌ ADP + Orthophosphate + 0.52 H+ + Aminoimidazole ribotide  (cytoplasm)
   Genes: CAC1393

30. 5'-Phosphoribosylformylglycinamide:L-glutamine amido-ligase (R04463), EC 6.3.5.3
   H2O + ATP + L-Glutamine + 5'-Phosphoribosyl-N-formylglycinamide ⇌ ADP + Orthophosphate + L-Glutamate + 1.54 H+ + 2-(Formamido)-N1-(5'-phosphoribosyl)acetamidine  (cytoplasm)
   Genes: CAC1655

31. 1-(5-Phosphoribosyl)-5-amino-4-carboxyimidazole:L-aspartate ligase (R04591), EC 6.3.2.6
   ATP + L-Aspartate + 1-(5-Phospho-D-ribosyl)-5-amino-4-imidazolecarboxylate ⇌ ADP + Orthophosphate + 1.35 H+ + 1-(5-Phosphoribosyl)-4-(N-succinocarboxamide)-5-aminoimidazole + 1-(5'-Phosphoribosyl)-5-amino-4-(N-succinocarboxamide)-imidazole  (cytoplasm)
   Genes: CAC1391

32. 1-(5'-Phosphoribosyl)-5-amino-4-(N-succinocarboxamide)-imidazole (R04559), EC 4.3.2.2
   1.84 H+ + 1-(5-Phosphoribosyl)-4-(N-succinocarboxamide)-5-aminoimidazole + 1-(5'-Phosphoribosyl)-5-amino-4-(N-succinocarboxamide)-imidazole ⇌ Fumarate + 1-(5'-Phosphoribosyl)-5-amino-4-imidazolecarboxamide  (cytoplasm)
   Genes: CAC1821

33. ATP:deoxyguanosine 5'-phosphotransferase (R01967), EC 2.7.1.113
   ATP + Deoxyguanosine ⇌ ADP + 0.84 H+ + dGMP  (cytoplasm)
   Genes: Unassigned

34. 2'-Deoxyguanosine 5'-monophosphate phosphohydrolase (R01968), EC 3.1.3.5
   H2O + 0.32 H+ + dGMP → Orthophosphate + Deoxyguanosine  (cytoplasm)
   Genes: Unassigned

35. 2'-Deoxyadenosine 5'-monophosphate phosphohydrolase (R02088), EC 3.1.3.5
   H2O + 0.32 H+ + dAMP → Orthophosphate + Deoxyadenosine  (cytoplasm)
   Genes: Unassigned

36. ATP:deoxyadenosine 5'-phosphotransferase (R02089), EC 2.7.1.76
   ATP + Deoxyadenosine → ADP + 0.85 H+ + dAMP  (cytoplasm)
   Genes: Unassigned

37. Deoxyadenosine aminohydrolase (R02556), EC 3.5.4.4
   H2O + 0.96 H+ + Deoxyadenosine ⇌ NH3 + Deoxyinosine  (cytoplasm)
   Genes: CAC3005

Genes: CAC3112, CAC2275|CAC3203, CAC1718, CAC0518|CAC1036, CAC1395, CAC2701, CAC3203, CAC3471, CAC0887, CAC3005, CAC2064, CAC0282, Unassigned, CAC0480|CAC1209, CAC1047|CAC3276|CAC3277, CAC1396, CAC1393, CAC1390, CAC1655, CAC1821, CAC1391